# Cyanoamino acid metabolism - Helicobacter pylori 52
KEGG pathway hpz00460
Organism: Helicobacter pylori 52 (Prokaryotes > Bacteria > Campylobacterota > Helicobacter)
Derived from the reference map by orthology, which does not show that the pathway is active here.
Class: Metabolism > Metabolism of other amino acids

Reactions:
  Formamide => Ammonia. Formamide + H2O <=> Formate + Ammonia (R00524, EC 3.5.1.49). Catalysed by formamidase: amiF (HPKB_1174).
  L-Asparagine => L-Aspartate. L-Asparagine + H2O <=> L-Aspartate + Ammonia (R00485, EC 3.5.1.1). Catalysed by L-asparaginase: ansB (HPKB_0626).
  3-Cyano-L-alanine => gamma-Glutamyl-beta-cyanoalanine. 3-Cyano-L-alanine + L-Glutamate <=> gamma-Glutamyl-beta-cyanoalanine + H2O (R03970, EC 2.3.2.2). Catalysed by gamma-glutamyltranspeptidase / glutathione hydrolase: ggt (HPKB_1048).
  3-Aminopropiononitrile => gamma-Glutamyl-beta-aminopropiononitrile. 3-Aminopropiononitrile + L-Glutamate <=> gamma-Glutamyl-beta-aminopropiononitrile + H2O (R03971, EC 2.3.2.2). Catalysed by gamma-glutamyltranspeptidase / glutathione hydrolase: ggt.
  Glycine <=> L-Serine. 5,10-Methylenetetrahydrofolate + Glycine + H2O <=> Tetrahydrofolate + L-Serine (R00945, EC 2.1.2.1). Catalysed by glycine hydroxymethyltransferase: glyA (HPKB_0193).
